One subsystem of workspaceWorkingMsiModel25Aug (franciscozorrilla/Chalmers-iGEM2018), a genome-scale metabolic model of an organism or community that the file does not name: 40 reactions and 56 genes.

1. HMR_6423
   alpha-tocotrienol + monodehydroascorbate <=> alpha-tocotrienoxyl radical + ascorbate  (system)

2. HMR_6426, EC 1.14.13.30
   alpha-tocotrienol + H+ + NADPH + O2 => 13-hydroxy-alpha-tocotrienol + H2O + NADP+  (system)
   Genes: CYP4F11 or CYP4F22 or CYP4F2 or CYP4F8 or CYP4F3

3. HMR_6428, EC 1.14.13.30
   13-hydroxy-alpha-tocotrienol + NADPH + O2 => 13-carboxy-alpha-tocotrienol + H+ + H2O + NADP+  (system)
   Genes: CYP4F11 or CYP4F22 or CYP4F2 or CYP4F8 or CYP4F3

4. HMR_6432, EC 1.1.1.35, 1.3.3.6, 2.3.1.154, 2.3.1.16, 3.1.2.2, 4.2.1.17, 5.1.99.4, 6.2.1.-
   13-carboxy-alpha-tocotrienol + ATP + CoA + 3 H+ + H2O + NAD+ + O2 => 11-carboxy-alpha-tocotrienol + AMP + H2O2 + NADH + PPi + propanoyl-CoA  (system)
   Genes: ACAA1 or HSD17B10 or HADHA or ACOX3 or ACOT7 or ACOT8 or ACOT2 or ECHS1 or SLC27A1 or HSD17B4 or BAAT or HADHB or HADH or SLC27A2 or SLC27A3 or AASDH or ACOX1 or ACSF2 or SLC27A4 or ACAA2 or ACSF3 or ACOT4 or ACOT1 or AMACR or ENSG00000205794

5. HMR_6433, EC 1.1.1.35, 1.3.1.34, 1.3.3.6, 2.3.1.16, 3.1.2.2, 3.1.2.27, 4.2.1.17, 5.1.99.4, 5.3.3.8, 6.2.1.-
   11-carboxy-alpha-tocotrienol + ATP + CoA + H+ + H2O + NAD+ + O2 => 9-carboxy-alpha-tocotrienol + acetyl-CoA + AMP + H2O2 + NADH + PPi  (system)
   Genes: ACAA1 or HSD17B10 or HADHA or ACOX3 or ACOT7 or ACOT8 or DECR1 or ACOT2 or ECHS1 or SLC27A1 or HSD17B4 or BAAT or HADHB or HADH or SLC27A2 or SLC27A3 or AASDH or ACOX1 or ACSF2 or SLC27A4 or ACAA2 or ECI1 or ACSF3 or ACOT4 or ACOT1 or ECI2 or AMACR or DECR2 or ENSG00000205794

6. HMR_6434
   9-carboxy-alpha-tocotrienol + ATP + CoA + 3 H+ + H2O + NAD+ + O2 => 7-carboxy-alpha-tocotrienol + AMP + H2O2 + NADH + PPi + propanoyl-CoA  (system)

7. HMR_6435, EC 1.1.1.35, 1.3.1.34, 1.3.3.6, 2.3.1.16, 3.1.2.2, 3.1.2.27, 4.2.1.17, 5.1.99.4, 5.3.3.8, 6.2.1.-
   7-carboxy-alpha-tocotrienol + ATP + CoA + 3 H+ + H2O + NAD+ + O2 => 5-carboxy-alpha-chromanol + acetyl-CoA + AMP + H2O2 + NADH + PPi  (system)
   Genes: ACAA1 or HSD17B10 or HADHA or ACOX3 or ACOT7 or ACOT8 or DECR1 or ACOT2 or ECHS1 or SLC27A1 or HSD17B4 or BAAT or HADHB or HADH or SLC27A2 or SLC27A3 or AASDH or ACOX1 or ACSF2 or SLC27A4 or ACAA2 or ECI1 or ACSF3 or ACOT4 or ACOT1 or ECI2 or AMACR or DECR2 or ENSG00000205794

8. HMR_6436, EC 1.1.1.35, 1.3.3.6, 2.3.1.154, 2.3.1.16, 3.1.2.2, 4.2.1.17, 5.1.99.4, 6.2.1.-
   5-carboxy-alpha-chromanol + ATP + CoA + H+ + H2O + NAD+ + O2 => 3-carboxy-alpha-chromanol + AMP + H2O2 + NADH + PPi + propanoyl-CoA  (system)
   Genes: ACAA1 or HSD17B10 or HADHA or ACOX3 or ACOT7 or ACOT8 or ACOT2 or ECHS1 or SLC27A1 or HSD17B4 or BAAT or HADHB or HADH or SLC27A2 or SLC27A3 or AASDH or ACOX1 or ACSF2 or SLC27A4 or ACAA2 or ACSF3 or ACOT4 or ACOT1 or AMACR or ENSG00000205794

9. HMR_6495, EC 2.4.1.17
   3-carboxy-alpha-chromanol + UDP-glucuronate => alpha-CEHC-glucuronide + UDP  (system)
   Genes: UGT2B10 or UGT2A3 or UGT2B28 or UGT3A1 or UGT2B4 or UGT1A6 or UGT3A2 or UGT2B7 or UGT2A1 or UGT2B15 or UGT2B17 or UGT2B11 or UGT1A5 or UGT1A9 or UGT1A1 or UGT1A8 or UGT1A10 or UGT1A3 or UGT1A7 or UGT1A4

10. HMR_6496, EC 3.2.1.31
   alpha-CEHC-glucuronide + H2O => 3-carboxy-alpha-chromanol + glucuronate  (system)
   Genes: KL or GUSB

11. HMR_6492, EC 3.2.1.31
   gamma-CEHC-glucuronide + H2O <=> gamma-carboxyethyl-hydroxychroman + glucuronate  (system)
   Genes: KL or GUSB

12. HMR_6490, EC 2.4.1.17
   gamma-carboxyethyl-hydroxychroman + UDP-glucuronate => gamma-CEHC-glucuronide + UDP  (system)
   Genes: UGT2B10 or UGT2A3 or UGT2B28 or UGT3A1 or UGT2B4 or UGT1A6 or UGT3A2 or UGT2B7 or UGT2A1 or UGT2B15 or UGT2B17 or UGT2B11 or UGT1A5 or UGT1A9 or UGT1A1 or UGT1A8 or UGT1A10 or UGT1A3 or UGT1A7 or UGT1A4

13. HMR_6441, EC 1.14.13.30
   gamma-tocotrienol + H+ + NADPH + O2 => 13-hydroxy-gamma-tocotrienol + H2O + NADP+  (system)
   Genes: CYP4F11 or CYP4F22 or CYP4F2 or CYP4F8 or CYP4F3

14. HMR_6443, EC 1.14.13.30
   13-hydroxy-gamma-tocotrienol + NADPH + O2 => 13-carboxy-gamma-tocotrienol + H+ + H2O + NADP+  (system)
   Genes: CYP4F11 or CYP4F22 or CYP4F2 or CYP4F8 or CYP4F3

15. HMR_6447
   13-carboxy-gamma-tocotrienol + ATP + CoA + 3 H+ + H2O + NAD+ + O2 => 11-carboxy-gamma-tocotrienol + AMP + H2O2 + NADH + PPi + propanoyl-CoA  (system)

16. HMR_6448, EC 1.1.1.35, 1.3.1.34, 1.3.3.6, 2.3.1.16, 3.1.2.2, 3.1.2.27, 4.2.1.17, 5.1.99.4, 5.3.3.8, 6.2.1.-
   11-carboxy-gamma-tocotrienol + ATP + CoA + H+ + H2O + NAD+ + O2 => 9-carboxy-gamma-tocotrienol + acetyl-CoA + AMP + H2O2 + NADH + PPi  (system)
   Genes: ACAA1 or HSD17B10 or HADHA or ACOX3 or ACOT7 or ACOT8 or DECR1 or ACOT2 or ECHS1 or SLC27A1 or HSD17B4 or BAAT or HADHB or HADH or SLC27A2 or SLC27A3 or AASDH or ACOX1 or ACSF2 or SLC27A4 or ACAA2 or ECI1 or ACSF3 or ACOT4 or ACOT1 or ECI2 or AMACR or DECR2 or ENSG00000205794

17. HMR_6450, EC 1.1.1.35, 1.3.3.6, 2.3.1.154, 2.3.1.16, 3.1.2.2, 4.2.1.17, 5.1.99.4, 6.2.1.-
   9-carboxy-gamma-tocotrienol + ATP + CoA + 3 H+ + H2O + NAD+ + O2 => 7-carboxy-gamma-tocotrienol + AMP + H2O2 + NADH + PPi + propanoyl-CoA  (system)
   Genes: ACAA1 or HSD17B10 or HADHA or ACOX3 or ACOT7 or ACOT8 or ACOT2 or ECHS1 or SLC27A1 or HSD17B4 or BAAT or HADHB or HADH or SLC27A2 or SLC27A3 or AASDH or ACOX1 or ACSF2 or SLC27A4 or ACAA2 or ACSF3 or ACOT4 or ACOT1 or AMACR or ENSG00000205794

18. HMR_6451, EC 1.1.1.35, 1.3.1.34, 1.3.3.6, 2.3.1.16, 3.1.2.2, 3.1.2.27, 4.2.1.17, 5.1.99.4, 5.3.3.8, 6.2.1.-
   7-carboxy-gamma-tocotrienol + ATP + CoA + 3 H+ + H2O + NAD+ + O2 => 5-carboxy-gamma-chromanol + acetyl-CoA + AMP + H2O2 + NADH + PPi  (system)
   Genes: ACAA1 or HSD17B10 or HADHA or ACOX3 or ACOT7 or ACOT8 or DECR1 or ACOT2 or ECHS1 or SLC27A1 or HSD17B4 or BAAT or HADHB or HADH or SLC27A2 or SLC27A3 or AASDH or ACOX1 or ACSF2 or SLC27A4 or ACAA2 or ECI1 or ACSF3 or ACOT4 or ACOT1 or ECI2 or AMACR or DECR2 or ENSG00000205794

19. HMR_6453, EC 1.1.1.35, 1.3.3.6, 2.3.1.154, 2.3.1.16, 3.1.2.2, 4.2.1.17, 5.1.99.4, 6.2.1.-
   5-carboxy-gamma-chromanol + ATP + CoA + H+ + H2O + NAD+ + O2 => AMP + gamma-carboxyethyl-hydroxychroman + H2O2 + NADH + PPi + propanoyl-CoA  (system)
   Genes: ACAA1 or HSD17B10 or HADHA or ACOX3 or ACOT7 or ACOT8 or ACOT2 or ECHS1 or SLC27A1 or HSD17B4 or BAAT or HADHB or HADH or SLC27A2 or SLC27A3 or AASDH or ACOX1 or ACSF2 or SLC27A4 or ACAA2 or ACSF3 or ACOT4 or ACOT1 or AMACR or ENSG00000205794

20. HMR_6457
   8alpha-hydroxy-gamma-tocopherone <=> gamma-tocopheroxyl-radical + hydroxide  (system)

21. HMR 6456
   gamma-tocopheroxyl-radical + H+ <=> gamma-tocopherol  (system)

22. HMR_6460
   5-nitro-gamma-tocopherol + H2O <=> gamma-tocopherol + H+ + peroxynitrite  (system)

23. HMR_6464, EC 1.14.13.30
   gamma-tocopherol + H+ + NADPH + O2 => 13-hydroxy-gamma-tocopherol + H2O + NADP+  (system)
   Genes: CYP4F11 or CYP4F22 or CYP4F2 or CYP4F8 or CYP4F3

24. HMR_6466, EC 1.14.13.30
   13-hydroxy-gamma-tocopherol + NADPH + O2 => 13-carboxy-gamma-tocopherol + H+ + H2O + NADP+  (system)
   Genes: CYP4F11 or CYP4F22 or CYP4F2 or CYP4F8 or CYP4F3

25. HMR_6470
   13-carboxy-gamma-tocopherol + ATP + CoA + H+ + H2O + NAD+ + O2 => 11-carboxy-gamma-chromanol + AMP + H2O2 + NADH + PPi + propanoyl-CoA  (system)

26. HMR_6471, EC 1.1.1.35, 1.3.3.6, 2.3.1.154, 2.3.1.16, 3.1.2.2, 4.2.1.17, 5.1.99.4, 6.2.1.-
   11-carboxy-gamma-chromanol + ATP + CoA + H+ + H2O + NAD+ + O2 => 9-carboxy-gamma-chromanol + acetyl-CoA + AMP + H2O2 + NADH + PPi  (system)
   Genes: ACAA1 or HSD17B10 or HADHA or ACOX3 or ACOT7 or ACOT8 or ACOT2 or ECHS1 or SLC27A1 or HSD17B4 or BAAT or HADHB or HADH or SLC27A2 or SLC27A3 or AASDH or ACOX1 or ACSF2 or SLC27A4 or ACAA2 or ACSF3 or ACOT4 or ACOT1 or AMACR or ENSG00000205794

27. HMR_6472, EC 1.1.1.35, 1.3.3.6, 2.3.1.154, 2.3.1.16, 3.1.2.2, 4.2.1.17, 5.1.99.4, 6.2.1.-
   9-carboxy-gamma-chromanol + ATP + CoA + H+ + H2O + NAD+ + O2 => 7-carboxy-gamma-chromanol + AMP + H2O2 + NADH + PPi + propanoyl-CoA  (system)
   Genes: ACAA1 or HSD17B10 or HADHA or ACOX3 or ACOT7 or ACOT8 or ACOT2 or ECHS1 or SLC27A1 or HSD17B4 or BAAT or HADHB or HADH or SLC27A2 or SLC27A3 or AASDH or ACOX1 or ACSF2 or SLC27A4 or ACAA2 or ACSF3 or ACOT4 or ACOT1 or AMACR or ENSG00000205794

28. HMR_6473, EC 1.1.1.35, 1.3.3.6, 2.3.1.154, 2.3.1.16, 3.1.2.2, 4.2.1.17, 5.1.99.4, 6.2.1.-
   7-carboxy-gamma-chromanol + ATP + CoA + H+ + H2O + NAD+ + O2 => 5-carboxy-gamma-chromanol + acetyl-CoA + AMP + H2O2 + NADH + PPi  (system)
   Genes: ACAA1 or HSD17B10 or HADHA or ACOX3 or ACOT7 or ACOT8 or ACOT2 or ECHS1 or SLC27A1 or HSD17B4 or BAAT or HADHB or HADH or SLC27A2 or SLC27A3 or AASDH or ACOX1 or ACSF2 or SLC27A4 or ACAA2 or ACSF3 or ACOT4 or ACOT1 or AMACR or ENSG00000205794

29. HMR_6459
   5-nitro-gamma-tocopherol + H+ <=> gamma-tocopheroxyl-radical + nitrite  (system)

30. HMR_6458
   8alpha-hydroxy-gamma-tocopherone <=> gamma-tocopheryl-quinone  (system)

31. HMR_6461
   nitrosoperoxycarbonate => CO2 + H+ + peroxynitrite  (system)

32. HMR_6476, EC 1.14.13.30
   alpha-tocopherol + H+ + NADPH + O2 => 13-hydroxy-alpha-tocopherol + H2O + NADP+  (system)
   Genes: CYP4F11 or CYP4F22 or CYP4F2 or CYP4F8 or CYP4F3

33. HMR_6478, EC 1.14.13.30
   13-hydroxy-alpha-tocopherol + NADPH + O2 => 13-carboxy-alpha-tocopherol + H+ + H2O + NADP+  (system)
   Genes: CYP4F11 or CYP4F22 or CYP4F2 or CYP4F8 or CYP4F3

34. HMR_6482
   13-carboxy-alpha-tocopherol + ATP + CoA + H+ + H2O + NAD+ + O2 => 11-carboxy-alpha-chromanol + AMP + H2O2 + NADH + PPi + propanoyl-CoA  (system)

35. HMR_6484, EC 1.1.1.35, 1.3.3.6, 2.3.1.154, 2.3.1.16, 3.1.2.2, 4.2.1.17, 5.1.99.4, 6.2.1.-
   11-carboxy-alpha-chromanol + ATP + CoA + H+ + H2O + NAD+ + O2 => 9-carboxy-alpha-chromanol + acetyl-CoA + AMP + H2O2 + NADH + PPi  (system)
   Genes: ACAA1 or HSD17B10 or HADHA or ACOX3 or ACOT7 or ACOT8 or ACOT2 or ECHS1 or SLC27A1 or HSD17B4 or BAAT or HADHB or HADH or SLC27A2 or SLC27A3 or AASDH or ACOX1 or ACSF2 or SLC27A4 or ACAA2 or ACSF3 or ACOT4 or ACOT1 or AMACR or ENSG00000205794

36. HMR_6486, EC 1.1.1.35, 1.3.3.6, 2.3.1.154, 2.3.1.16, 3.1.2.2, 4.2.1.17, 5.1.99.4, 6.2.1.-
   9-carboxy-alpha-chromanol + ATP + CoA + H+ + H2O + NAD+ + O2 => 7-carboxy-alpha-chromanol + AMP + H2O2 + NADH + PPi + propanoyl-CoA  (system)
   Genes: ACAA1 or HSD17B10 or HADHA or ACOX3 or ACOT7 or ACOT8 or ACOT2 or ECHS1 or SLC27A1 or HSD17B4 or BAAT or HADHB or HADH or SLC27A2 or SLC27A3 or AASDH or ACOX1 or ACSF2 or SLC27A4 or ACAA2 or ACSF3 or ACOT4 or ACOT1 or AMACR or ENSG00000205794

37. HMR_6488
   7-carboxy-alpha-chromanol + ATP + CoA + H+ + H2O + NAD+ + O2 => 5-carboxy-alpha-chromanol + acetyl-CoA + AMP + H2O2 + NADH + PPi  (system)

38. HMR_6499
   alpha-tocopherol + 2 H+ + ubiquinone <=> alpha-tocopheryl quinone + ubiquinol  (system)

39. HMR 6500
   alpha-tocopheryl hydroquinone + ubiquinone <=> alpha-tocopheryl quinone + ubiquinol  (system)

40. HMR_6501
   8alpha-hydroxytocopherone <=> alpha-tocopheryl quinone  (system)

Genes: CYP4F11, CYP4F22, CYP4F2, CYP4F8, CYP4F3, ACAA1, HSD17B10, HADHA, ACOX3, ACOT7, ACOT8, ACOT2, ECHS1, SLC27A1, HSD17B4, BAAT, HADHB, HADH, SLC27A2, SLC27A3, AASDH, ACOX1, ACSF2, SLC27A4, ACAA2, ACSF3, ACOT4, ACOT1, AMACR, ENSG00000205794, DECR1, ECI1, ECI2, DECR2, UGT2B10, UGT2A3, UGT2B28, UGT3A1, UGT2B4, UGT1A6, UGT3A2, UGT2B7, UGT2A1, UGT2B15, UGT2B17, UGT2B11, UGT1A5, UGT1A9, UGT1A1, UGT1A8, UGT1A10, UGT1A3, UGT1A7, UGT1A4, KL, GUSB

Subsystem: Vitamin E metabolism